. (ModelSEED/MicrobiomeNotebooks): Cysteine and methionine metabolism
Organism: Coprococcus comes ATCC 27758
20 reactions and 16 genes.
The model file names no subsystems; reactions are grouped by the subsystem or pathway that their identifiers have in BiGG, VMH, KEGG or MetaCyc, so a group may be only a fragment of its pathway.

1. acetyl-CoA:L-serine O-acetyltransferase (rxn00423_c0), EC 2.3.1.30
   Acetyl-CoA + L-Serine => CoA + O-Acetyl-L-serine  (cytosol)
   Genes: GDGJDA_10520

2. O3-acetyl-L-serine:hydrogen-sulfide 2-amino-2-carboxyethyltransferase (rxn00649_c0), EC 2.5.1.47, 2.5.1.65
   H2S + O-Acetyl-L-serine => Acetate + L-Cysteine  (cytosol)
   Genes: GDGJDA_10630

3. O-Acetyl-L-homoserine succinate-lyase (adding cysteine) (rxn02302_c0), EC 2.5.1.48
   L-Cysteine + O-Acetyl-L-homoserine <=> Acetate + H+ + Cystathionine  (cytosol)
   Genes: GDGJDA_01670 or GDGJDA_08445

4. L-Cysteine:2-oxoglutarate aminotransferase (rxn00647_c0), EC 2.6.1.1, 2.6.1.3
   2-Oxoglutarate + L-Cysteine <=> L-Glutamate + Mercaptopyruvate  (cytosol)
   Genes: GDGJDA_05575

5. L-Cysteate:2-oxoglutarate aminotransferase (rxn01757_c0), EC 2.6.1.1
   2-Oxoglutarate + L-Cysteate <=> L-Glutamate + 3-Sulfopyruvate  (cytosol)
   Genes: GDGJDA_05575

6. O-Succinyl-L-homoserine succinate-lyase (adding cysteine) (rxn15395_c0), EC 2.5.1.48, 4.2.99.9
   L-Cysteine + O-Succinyl-L-homoserine => Succinate + H+ + (2R)-2-azaniumyl-4-{[(2R)-2-azaniumyl-2-carboxylatoethyl]sulfanyl}butanoate  (cytosol)
   Genes: GDGJDA_01670 or GDGJDA_08445 or GDGJDA_01680 or GDGJDA_09255

7. RXN-721 (rxn28338_c0)
   L-Cysteine + O-Acetyl-L-homoserine => Acetate + H+ + (2R)-2-azaniumyl-4-{[(2R)-2-azaniumyl-2-carboxylatoethyl]sulfanyl}butanoate  (cytosol)
   Genes: GDGJDA_01670 or GDGJDA_08445

8. Methylthioadenosine methylthioribohydrolase (rxn01021_c0), EC 3.2.2.16, 3.2.2.9
   H2O + 5-Methylthioadenosine <=> Adenine + 5-Methylthio-D-ribose  (cytosol)
   Genes: (GDGJDA_00430 or GDGJDA_05975) and (GDGJDA_00430 or GDGJDA_05975)

9. S-Adenosyl-L-homocysteine homocysteinylribohydrolase (rxn00143_c0), EC 3.2.2.9
   H2O + S-Adenosyl-homocysteine <=> Adenine + S-Ribosylhomocysteine  (cytosol)
   Genes: GDGJDA_00430 or GDGJDA_05975

10. S-(5-deoxy-D-ribos-5-yl)-L-homocysteine homocysteine-lyase[(4S)-4,5-dihydroxypentan-2,3-dione-forming] (rxn14169_c0), EC 4.4.1.21
   S-Ribosylhomocysteine => Homocysteine + N-(3-Oxododecanoyl)homoserine lactone  (cytosol)
   Genes: GDGJDA_07195

11. 5-Methyltetrahydropteroyltri-L-glutamate:L-homocysteine S-methyltransferase (rxn03052_c0), EC 2.1.1.14
   Homocysteine + 5-Methyltetrahydropteroyltri-L-glutamate <=> L-Methionine + Tetrahydropteroyltri-L-glutamate  (cytosol)
   Genes: GDGJDA_11575

12. ATP:L-methionine S-adenosyltransferase (rxn00126_c0), EC 2.5.1.6
   H2O + ATP + L-Methionine => Phosphate + PPi + S-Adenosyl-L-methionine + H+  (cytosol)
   Genes: GDGJDA_02010

13. L-methionine:oxidized-thioredoxin S-oxidoreductase (rxn06077_c0), EC 1.8.4.13, 1.8.4.14
   H2O + L-Methionine + trdox <=> L-Methionine S-oxide + trdrd  (cytosol)
   Genes: GDGJDA_01625

14. O-acetyl-L-homoserine acetate-lyase (L-homocysteine forming) (rxn06078_c0)
   H2S2O3 + O-Acetyl-L-homoserine + trdrd => Acetate + H+ + Sulfite + Homocysteine + trdox  (cytosol)
   Genes: GDGJDA_01680 or GDGJDA_09255

15. 5-Methyltetrahydrofolate:L-homocysteine S-methyltransferase (rxn00693_c0), EC 2.1.1.13
   Homocysteine + 5-Methyltetrahydrofolate <=> L-Methionine + Tetrahydrofolate  (cytosol)
   Genes: GDGJDA_06235 or GDGJDA_06230

16. O-acetyl-L-homoserine:hydrogen sulfide S-(3-amino-3-carboxypropyl)transferase (rxn00952_c0), EC 2.5.1.49, 4.2.99.10
   H2S + O-Acetyl-L-homoserine => Acetate + Homocysteine  (cytosol)
   Genes: GDGJDA_01680 or GDGJDA_09255

17. Succinyl-CoA:L-homoserine O-succinyltransferase (rxn01304_c0), EC 2.3.1.46
   Succinyl-CoA + L-Homoserine => CoA + O-Succinyl-L-homoserine  (cytosol)
   Genes: GDGJDA_10430

18. O4-succinyl-L-homoserine:hydrogen sulfide S-(3-amino-3-carboxypropyl)transferase (rxn05957_c0), EC 2.5.1.-, 2.5.1.48
   H2S + O-Succinyl-L-homoserine => Succinate + Homocysteine  (cytosol)
   Genes: GDGJDA_01670 or GDGJDA_08445 or GDGJDA_01680 or GDGJDA_09255

19. O-Succinyl-L-homoserine succinate-lyase (deaminating; 2-oxobutanoate-forming) (rxn00740_c0), EC 2.5.1.48, 4.3.1.-
   H2O + O-Succinyl-L-homoserine => NH3 + Succinate + H+ + 2-Oxobutyrate  (cytosol)
   Genes: GDGJDA_01670 or GDGJDA_08445

20. S-adenosyl-L-methionine methylthioadenosine-lyase (1-aminocyclopropane-1-carboxylate-forming) (rxn00128_c0), EC 4.4.1.14
   H+ + 5-Methylthioadenosine + 1-Aminocyclopropane-1-carboxylate => S-Adenosyl-L-methionine  (cytosol)